One subsystem of AGORA2 Clostridium glycolicum ATCC 14880, a genome-scale metabolic model of Clostridium glycolicum ATCC 14880, version 2.01: 6 reactions and 10 genes.

1. 2-dehydro-3-deoxy-6-phosphogalactonate aldolase, EC 4.1.2.21
   2-Dehydro-3-deoxy-D-galactonate 6-phosphate ⇌ Glyceraldehyde 3-phosphate + Pyruvate  (cytosol)
   Genes: g.207085.CDS.505

2. Tagatose-bisphosphate aldolase, EC 4.1.2.40
   D-Tagatose 1,6-biphosphate ⇌ Dihydroxyacetone phosphate + Glyceraldehyde 3-phosphate  (cytosol)
   Genes: g.207085.CDS.3420 or g.207085.CDS.2739

3. Galactose-1-Phosphate Uridylyltransferase, EC 2.7.7.10, 2.7.7.64
   D-galactopyranose 1-phosphate + H+ + UTP ⇌ Diphosphate + UDP-D-galactose(2-)  (cytosol)
   Genes: g.207085.CDS.1887

4. UDPglucose 4-Epimerase, EC 5.1.3.2
   UDPglucose ⇌ UDP-D-galactose(2-)  (cytosol)
   Genes: g.207085.CDS.555 or g.207085.CDS.927 or g.207085.CDS.2659

5. UTP-Glucose-1-Phosphate Uridylyltransferase, EC 2.7.7.9
   D-Glucose 1-phosphate + H+ + UTP ⇌ Diphosphate + UDPglucose  (cytosol)
   Genes: g.207085.CDS.919 or g.207085.CDS.3627

6. Galactitol-1-phosphate dehydrogenase, EC 1.1.1.251
   Galactitol 1-phosphate + NAD+ ⇌ H+ + NADH + D-Tagatose 6-phosphate  (cytosol)
   Genes: g.207085.CDS.2244 or g.207085.CDS.2244

Genes: g.207085.CDS.505, g.207085.CDS.1887, g.207085.CDS.919, g.207085.CDS.3627, g.207085.CDS.2244, g.207085.CDS.3420, g.207085.CDS.2739, g.207085.CDS.555, g.207085.CDS.927, g.207085.CDS.2659

Subsystem: Galactose metabolism